Alanine and aspartate metabolism in Bacteroides ovatus ATCC 8483
Subsystem of AGORA2 Bacteroides ovatus ATCC 8483, a genome-scale metabolic model of Bacteroides ovatus ATCC 8483, version 2.01. It holds 11 reactions and 21 genes.

- 2 D-alanine + ATP => ADP + D-Alanyl-D-alanine + H+ + phosphate in the cytosol. D-alanine--D-alanine ligase (EC 6.3.2.4), encoded by 411476.11.peg.2983. MetaNetX MNXR614.
- L-alanine + H2O + NAD+ => H+ + NADH + Ammonium + Pyruvate in the cytosol. L-alanine dehydrogenase (EC 1.4.1.1), encoded by 411476.11.3663.peg.
- L-alanine <=> D-alanine in the cytosol. Alanine Racemase (EC 5.1.1.1), encoded by 411476.11.4153.peg. Rhea 20252; KEGG R00401; MetaNetX MNXR95693.
- N(omega)-(L-Arginino)succinate <=> L-arginine + Fumarate in the cytosol. Argininosuccinate Lyase (EC 4.3.2.1), encoded by 411476.11.1354_25.peg or 411476.11.3005_26.peg. Rhea 24023; KEGG R01086; MetaNetX MNXR95948.
- L-aspartate + ATP + L-citrulline => AMP + N(omega)-(L-Arginino)succinate + H+ + Diphosphate in the cytosol. Argininosuccinate Synthase (EC 6.3.4.5), encoded by 411476.11.3040_23.peg. Rhea 10935; KEGG R01954; MetaNetX MNXR95949.
- L-aspartate + ATP + L-glutamine + H2O => AMP + L-asparagine + L-glutamate + H+ + Diphosphate in the cytosol. Asparagine Synthase (Glutamine-Hydrolysing) (EC 6.3.5.4), encoded by 411476.11.3197_11.peg. Rhea 12231; KEGG R00578; MetaNetX MNXR96059.
- L-asparagine + H2O => L-aspartate + Ammonium in the cytosol. L-Asparagine Amidohydrolase / Cyanoamino Acid Metabolism / Nitrogen Metabolism Ec:3.5.1.1 Ec:3.5.1.38, encoded by 411476.11.2534_16.peg or 411476.11.3223_16.peg or 411476.11.704_15.peg. MetaNetX MNXR81754.
- L-aspartate + ATP + Ammonium => AMP + L-asparagine + H+ + Diphosphate in the cytosol. asparagine synthetase (EC 6.3.1.1), encoded by 411476.11.2713.peg. MetaNetX MNXR81756.
- L-aspartate + H+ <=> L-alanine + CO2 in the cytosol. L-aspartate 4-carboxy-lyase (L-alanine-forming) (EC 4.1.1.12), encoded by 411476.11.183.peg.
- L-aspartate => Fumarate + Ammonium in the cytosol. L-aspartase (EC 4.3.1.1), encoded by 411476.11.peg.1242 or 411476.11.peg.2535 or 411476.11.peg.530 or 411476.11.peg.702. Rhea 16604; KEGG R00490; MetaNetX MNXR96099.
- 2-Oxoglutarate + L-aspartate <=> L-glutamate + Oxaloacetate in the cytosol. Aspartate Transaminase (EC 2.6.1.1), encoded by 411476.11.1419.peg or 411476.11.2522.peg or 411476.11.2550.peg or 411476.11.2992.peg or 411476.11.3460.peg. Rhea 21827; KEGG R00355; MetaNetX MNXR96079.

Genes: 411476.11.peg.2983, 411476.11.3663.peg, 411476.11.4153.peg, 411476.11.1354_25.peg, 411476.11.3005_26.peg, 411476.11.3040_23.peg, 411476.11.3197_11.peg, 411476.11.2713.peg, 411476.11.183.peg, 411476.11.peg.1242, 411476.11.peg.2535, 411476.11.peg.530, 411476.11.peg.702, 411476.11.1419.peg, 411476.11.2522.peg, 411476.11.2550.peg, 411476.11.2992.peg, 411476.11.3460.peg, 411476.11.2534_16.peg, 411476.11.3223_16.peg, 411476.11.704_15.peg